One subsystem of salb_target_model_sco (kaist-sbml/gem), a genome-scale metabolic model of an organism or community that the file does not name: 4 reactions and 3 genes.

- 2,5-dioxopentanoate + NADP+ + H2O ⇌ 2-Oxoglutarate + NADPH + 2 H+ in the cytoplasm. 2,5-dioxopentanoate:NADP+ 5-oxidoreductase, encoded by XNR_RS19840.
- H+ + ADP + D-Ribulose 5-phosphate ⇌ ATP + D-ribulose in the cytoplasm. ATP:D-ribulose 5-phosphotransferase, encoded by XNR_RS16435.
- ADP + L-ribulose 5-phosphate(2-) + H+ ⇌ ATP + L-ribulose in the cytoplasm. ATP:L-ribulose 5-phosphotransferase, encoded by XNR_RS16435.
- L-ribulose ⇌ L-Arabinose in the cytoplasm. L-Arabinose aldose-ketose-isomerase, encoded by XNR_RS16430.

Genes: XNR_RS16430, XNR_RS19840, XNR_RS16435

Subsystem: Pentose and glucuronate interconversions